Cardiolipin Biosynthesis CL(14:0/16:0/i-21:0/24:0) (SMP0628546)

Organism: Rattus norvegicus
Category: Metabolite Pathway / Metabolic
Propagated by homology from SMP0200092

Summary
Cardiolipin (CL) is an important component of the inner mitochondrial membrane where it constitutes about 20% of the total lipid composition. It is essential for the optimal function of numerous enzymes that are involved in mitochondrial energy metabolism (Wikipedia). Cardiolipin biosynthesis occurs mainly in the mitochondria, but there also exists an alternative synthesis route for CDP-diacylglycerol that takes place in the endoplasmic reticulum. This second route may supplement this pathway. All membrane-localized enzymes are coloured dark green in the image. First, dihydroxyacetone phosphate (or glycerone phosphate) from glycolysis is used by the cytosolic enzyme glycerol-3-phosphate dehydrogenase [NAD(+)] to synthesize sn-glycerol 3-phosphate. Second, the mitochondrial outer membrane enzyme glycerol-3-phosphate acyltransferase esterifies an acyl-group to the sn-1 position of sn-glycerol 3-phosphate to form 1-acyl-sn-glycerol 3-phosphate (lysophosphatidic acid or LPA). Third, the enzyme 1-acyl-sn-glycerol-3-phosphate acyltransferase converts LPA into phosphatidic acid (PA or 1,2-diacyl-sn-glycerol 3-phosphate) by esterifying an acyl-group to the sn-2 position of the glycerol backbone. PA is then transferred to the inner mitochondrial membrane to continue cardiolipin synthesis. Fourth, magnesium-dependent phosphatidate cytidylyltransferase catalyzes the conversion of PA into CDP-diacylglycerol. Fifth, CDP-diacylglycerol--glycerol-3-phosphate 3-phosphatidyltransferase synthesizes phosphatidylglycerophosphate (PGP). Sixth, phosphatidylglycerophosphatase and protein-tyrosine phosphatase dephosphorylates PGP to form phosphatidylglycerol (PG). Last, cardiolipin synthase catalyzes the synthesis of cardiolipin by transferring a phosphatidyl group from a second CDP-diacylglycerol to PG. It requires a divalent metal cation cofactor.

References
PMID 15057822, PMID 22673903, PMID 15489334, PMID 15632090